Glycerophospholipid metabolism in an organism or community that the file does not name
Subsystem of W296_S350.asm1 (Gibbons-Lab/2023_cdiff_venturelli), a genome-scale metabolic model of an organism or community that the file does not name. It holds 31 reactions and 2 genes.
The model file names no subsystems; reactions are grouped by the subsystem or pathway that their identifiers have in BiGG, VMH, KEGG or MetaCyc, so a group may be only a fragment of its pathway.

1. 2-acyl-glycerophospho-ethanolamine acyltransferase (n-C12:0)
   2-Acyl-sn-glycero-3-phosphoethanolamine (n-C12:0) + ATP + Dodecanoate (n-C12:0) -> AMP + Phosphatidylethanolamine (didodecanoyl, n-C12:0) + Diphosphate  (cytosol)
   MetaNetX MNXR94757

2. 2-acyl-glycerophospho-glycerol acyltransferase (n-C12:0)
   2-Acyl-sn-glycero-3-phosphoglycerol (n-C12:0) + ATP + Dodecanoate (n-C12:0) -> AMP + Phosphatidylglycerol (didodecanoyl, n-C12:0) + Diphosphate  (cytosol)
   MetaNetX MNXR94771

3. 2-acyl-glycerophospho-glycerol acyltransferase (n-C14:0)
   2-Acyl-sn-glycero-3-phosphoglycerol (n-C14:0) + ATP + Tetradecanoate (n-C14:0) -> AMP + Phosphatidylglycerol (ditetradecanoyl, n-C14:0) + Diphosphate  (cytosol)
   MetaNetX MNXR94772

4. 2-acyl-glycerophospho-glycerol acyltransferase (n-C14:1)
   2-Acyl-sn-glycero-3-phosphoglycerol (n-C14:1) + ATP + Tetradecenoate (n-C14:1) -> AMP + Phosphatidylglycerol (ditetradec-7-enoyl, n-C14:1) + Diphosphate  (cytosol)
   MetaNetX MNXR94773

5. 2-acyl-glycerophospho-glycerol acyltransferase (n-C16:0)
   2-Acyl-sn-glycero-3-phosphoglycerol (n-C16:0) + ATP + Hexadecanoate (n-C16:0) -> AMP + Phosphatidylglycerol (dihexadecanoyl, n-C16:0) + Diphosphate  (cytosol)
   MetaNetX MNXR94774

6. 2-acyl-glycerophospho-glycerol acyltransferase (n-C16:1)
   2-Acyl-sn-glycero-3-phosphoglycerol (n-C16:1) + ATP + Hexadecenoate (n-C16:1) -> AMP + Phosphatidylglycerol (dihexadec-9-enoyl, n-C16:1) + Diphosphate  (cytosol)
   MetaNetX MNXR94775

7. 2-acyl-glycerophospho-glycerol acyltransferase (n-C18:0)
   2-Acyl-sn-glycero-3-phosphoglycerol (n-C18:0) + ATP + Octadecanoate (n-C18:0) -> AMP + Phosphatidylglycerol (dioctadecanoyl, n-C18:0) + Diphosphate  (cytosol)
   MetaNetX MNXR94776

8. 2-acyl-glycerophospho-glycerol acyltransferase (n-C18:1)
   2-Acyl-sn-glycero-3-phosphoglycerol (n-C18:1) + ATP + Octadecenoate (n-C18:1) -> AMP + Phosphatidylglycerol (dioctadec-11-enoyl, n-C18:1) + Diphosphate  (cytosol)
   MetaNetX MNXR94777

9. Diacylglycerol kinase (n-C12:0)
   1,2-Diacyl-sn-glycerol (didodecanoyl, n-C12:0) + ATP -> ADP + H+ + 1,2-didodecanoyl-sn-glycerol 3-phosphate  (cytosol)
   MetaNetX MNXR97091

10. CDP-diacylglycerol synthetase (n-C12:0), EC 2.7.7.41
   CTP + H+ + 1,2-didodecanoyl-sn-glycerol 3-phosphate -> CDP-1,2-didodecanoylglycerol + Diphosphate  (cytosol)
   Genes: W296_S350_k141_32_1
   MetaNetX MNXR97154

11. CDP-Diacylglycerol pyrophostatase (n-C12:0), EC 3.6.1.26
   CDP-1,2-didodecanoylglycerol + H2O -> CMP + 2 H+ + 1,2-didodecanoyl-sn-glycerol 3-phosphate  (cytosol)
   MetaNetX MNXR96500

12. Diacylglycerol kinase (n-C14:1)
   1,2-Diacyl-sn-glycerol (ditetradec-7-enoyl, n-C14:1) + ATP -> ADP + H+ + 1,2-ditetradec-7-enoyl-sn-glycerol 3-phosphate  (cytosol)
   MetaNetX MNXR97093

13. Glycerophosphodiester phosphodiesterase (Glycerophosphoglycerol), EC 3.1.4.46
   Glycerophosphoglycerol + H2O -> Glycerol 3-phosphate + Glycerol + H+  (cytosol)
   Genes: W296_S350_k141_8_95
   MetaNetX MNXR100413

14. Phosphatidate phosphatase (periplasmic, n-C12:0)
   H2O + 1,2-didodecanoyl-sn-glycerol 3-phosphate -> 1,2-Diacyl-sn-glycerol (didodecanoyl, n-C12:0) + Phosphate  (periplasm)
   MetaNetX MNXR102347

15. Phosphatidate phosphatase (periplasmic, n-C14:1)
   H2O + 1,2-ditetradec-7-enoyl-sn-glycerol 3-phosphate -> 1,2-Diacyl-sn-glycerol (ditetradec-7-enoyl, n-C14:1) + Phosphate  (periplasm)
   MetaNetX MNXR102349

16. Phospholipase A1 (phosphatidylethanolamine, n-C12:0) (periplasm)
   H2O + Phosphatidylethanolamine (didodecanoyl, n-C12:0) -> 2-Acyl-sn-glycero-3-phosphoethanolamine (n-C12:0) + Dodecanoate (n-C12:0) + H+  (periplasm)
   MetaNetX MNXR102974

17. Phospholipase A1 (phosphatidylglycerol, n-C12:0) (periplasm)
   H2O + Phosphatidylglycerol (didodecanoyl, n-C12:0) -> 2-Acyl-sn-glycero-3-phosphoglycerol (n-C12:0) + Dodecanoate (n-C12:0) + H+  (periplasm)
   MetaNetX MNXR102981

18. Phospholipase A1 (phosphatidylglycerol, n-C14:0) (periplasm)
   H2O + Phosphatidylglycerol (ditetradecanoyl, n-C14:0) -> 2-Acyl-sn-glycero-3-phosphoglycerol (n-C14:0) + H+ + Tetradecanoate (n-C14:0)  (periplasm)
   MetaNetX MNXR102982

19. Phospholipase A1 (phosphatidylglycerol, n-C14:1) (periplasm)
   H2O + Phosphatidylglycerol (ditetradec-7-enoyl, n-C14:1) -> 2-Acyl-sn-glycero-3-phosphoglycerol (n-C14:1) + H+ + Tetradecenoate (n-C14:1)  (periplasm)
   MetaNetX MNXR102983

20. Phospholipase A1 (phosphatidylglycerol, n-C16:0) (periplasm)
   H2O + Phosphatidylglycerol (dihexadecanoyl, n-C16:0) -> 2-Acyl-sn-glycero-3-phosphoglycerol (n-C16:0) + H+ + Hexadecanoate (n-C16:0)  (periplasm)
   MetaNetX MNXR102984

21. Phospholipase A1 (phosphatidylglycerol, n-C16:1) (periplasm)
   H2O + Phosphatidylglycerol (dihexadec-9-enoyl, n-C16:1) -> 2-Acyl-sn-glycero-3-phosphoglycerol (n-C16:1) + H+ + Hexadecenoate (n-C16:1)  (periplasm)
   MetaNetX MNXR102985

22. Phospholipase A1 (phosphatidylglycerol, n-C18:0) (periplasm)
   H2O + Phosphatidylglycerol (dioctadecanoyl, n-C18:0) -> 2-Acyl-sn-glycero-3-phosphoglycerol (n-C18:0) + H+ + Octadecanoate (n-C18:0)  (periplasm)
   MetaNetX MNXR102986

23. Phospholipase A1 (phosphatidylglycerol, n-C18:1) (periplasm)
   H2O + Phosphatidylglycerol (dioctadec-11-enoyl, n-C18:1) -> 2-Acyl-sn-glycero-3-phosphoglycerol (n-C18:1) + H+ + Octadecenoate (n-C18:1)  (periplasm)
   MetaNetX MNXR102987

24. CDP-Diacylglycerol pyrophostatase (n-C14:0), EC 3.6.1.26
   CDP-1,2-ditetradecanoylglycerol + H2O -> CMP + 2 H+ + 1,2-ditetradecanoyl-sn-glycerol 3-phosphate  (cytosol)
   MetaNetX MNXR96501

25. CDP-diacylglycerol synthetase (n-C14:0), EC 2.7.7.41
   CTP + H+ + 1,2-ditetradecanoyl-sn-glycerol 3-phosphate -> CDP-1,2-ditetradecanoylglycerol + Diphosphate  (cytosol)
   Genes: W296_S350_k141_32_1
   MetaNetX MNXR97155

26. CDP-Diacylglycerol pyrophostatase (n-C16:0), EC 3.6.1.26
   CDP-1,2-dihexadecanoylglycerol + H2O -> CMP + 2 H+ + 1,2-dihexadecanoyl-sn-glycerol 3-phosphate  (cytosol)
   MetaNetX MNXR96503

27. CDP-diacylglycerol synthetase (n-C16:0), EC 2.7.7.41
   CTP + H+ + 1,2-dihexadecanoyl-sn-glycerol 3-phosphate -> CDP-1,2-dihexadecanoylglycerol + Diphosphate  (cytosol)
   Genes: W296_S350_k141_32_1
   MetaNetX MNXR97157

28. CDP-Diacylglycerol pyrophostatase (n-C18:0), EC 3.6.1.26
   CDP-1,2-dioctadecanoylglycerol + H2O -> CMP + 2 H+ + 1,2-dioctadecanoyl-sn-glycerol 3-phosphate  (cytosol)
   MetaNetX MNXR96506

29. CDP-diacylglycerol synthetase (n-C18:0), EC 2.7.7.41
   CTP + H+ + 1,2-dioctadecanoyl-sn-glycerol 3-phosphate -> CDP-1,2-dioctadecanoylglycerol + Diphosphate  (cytosol)
   Genes: W296_S350_k141_32_1
   MetaNetX MNXR97160

30. CDP-Diacylglycerol pyrophostatase (n-C18:1), EC 3.6.1.26
   CDP-1,2-dioctadec-11-enoylglycerol + H2O -> CMP + 2 H+ + 1,2-dioctadec-11-enoyl-sn-glycerol 3-phosphate  (cytosol)
   MetaNetX MNXR96507

31. CDP-diacylglycerol synthetase (n-C18:1), EC 2.7.7.41
   CTP + H+ + 1,2-dioctadec-11-enoyl-sn-glycerol 3-phosphate -> CDP-1,2-dioctadec-11-enoylglycerol + Diphosphate  (cytosol)
   Genes: W296_S350_k141_32_1
   MetaNetX MNXR97161